Tryptophan metabolism in Campylobacter jejuni subsp jejuni 86605
Subsystem of AGORA2 Campylobacter jejuni subsp jejuni 86605, a genome-scale metabolic model of Campylobacter jejuni subsp jejuni 86605, version 2.01. It holds 13 reactions and 19 genes.

1. 2-Aminomuconate Reductase (AMCOXO), EC 1.5.1.-
   2-aminomuconate(2-) + H2O + H+ + NADPH => 2-oxoadipate(2-) + NADP+ + Ammonium  (cytosol)
   Genes: WP_002868218.1

2. anthranilate synthase (ANS), EC 4.1.3.27
   chorismate + L-glutamine => anthranilate + L-glutamate + H+ + Pyruvate  (cytosol)
   Genes: 889219.3.576_1.peg or 889219.3.577_2_5.peg

3. anthranilate phosphoribosyltransferase (ANPRT), EC 2.4.2.18
   anthranilate + 5-Phospho-alpha-D-ribose 1-diphosphate => Diphosphate + N-(5-Phospho-D-ribosyl)anthranilate  (cytosol)
   Genes: 889219.3.577_2_5.peg

4. phosphoribosylanthranilate isomerase (PRAI), EC 5.3.1.24
   N-(5-Phospho-D-ribosyl)anthranilate <=> 1-(2-Carboxyphenylamino)-1-deoxy-D-ribulose 5-phosphate  (cytosol)
   Genes: 889219.3.578_6.peg

5. indole-3-glycerol-phosphate synthase (IGPS), EC 4.1.1.48
   1-(2-Carboxyphenylamino)-1-deoxy-D-ribulose 5-phosphate + H+ => C-(3-Indolyl)-glycerol 3-phosphate + CO2 + H2O  (cytosol)
   Genes: 889219.3.968_9.peg

6. tryptophan synthase (indoleglycerol phosphate) (TRPS1), EC 4.2.1.20
   C-(3-Indolyl)-glycerol 3-phosphate + L-serine => Glyceraldehyde 3-phosphate + H2O + L-tryptophan  (cytosol)
   Genes: 889219.3.579_11.peg or 889219.3.580_10.peg

7. (1S,2R)-1-C-(indol-3-yl)glycerol 3-phosphate (TRPS3r), EC 4.2.1.20
   C-(3-Indolyl)-glycerol 3-phosphate <=> Glyceraldehyde 3-phosphate + Indole  (cytosol)
   Genes: (CJE13_RS05640 and CJE13_RS05635) or CJE13_RS00500

8. tryptophan synthase (indole) (TRPS2), EC 4.2.1.122, 4.2.1.20
   Indole + L-serine => H2O + L-tryptophan  (cytosol)
   Genes: (CJE13_RS05635 and CJE13_RS05640) or CJE13_RS00500

9. anthranilate synthase 2 (ANS2), EC 4.1.3.27
   chorismate + Ammonium => anthranilate + H2O + H+ + Pyruvate  (cytosol)
   Genes: CJE13_RS05655 and CJE13_RS05650

10. 5-(2-Formylethyl)-4,6-dihydroxypicolinate: NADP+ Oxidoreductase (FEDHPNTOR)
   5-(beta-Formylethyl)-4,6-dihydroxypicolinate + H2O + NADP+ <=> 5-(beta-Carboxyethyl)-4,6-dihydroxypicolinate + 2 H+ + NADPH  (cytosol)
   Genes: WP_002868665.1 or CJE13_RS06990

11. 5-(2-Formylethyl)-4,6-dihydroxypicolinate: NAD+ Oxidoreductase (FEDHPOR)
   5-(beta-Formylethyl)-4,6-dihydroxypicolinate + H2O + NAD+ <=> 5-(beta-Carboxyethyl)-4,6-dihydroxypicolinate + 2 H+ + NADH  (cytosol)
   Genes: CJE13_RS06990 or WP_002868665.1

12. Catalase (HMR_4227), EC 1.11.1.6
   2 3-hydroxyanthranilate + 4 O2 => Cinnavalininate + 2 Hydrogen peroxide + 4 H+ + 2 superoxide  (cytosol)
   Genes: WP_050552355.1 or CJE13_RS03070 or CJE13_RS01470 or WP_002874408.1

13. Picolinic Acid Decarboxylase (PCLAD), EC 4.1.1.45
   cis,cis-2-amino-3-(3-oxoprop-1-enyl)but-2-enedioate + H+ => 2-aminomuconate 6-semialdehyde(1-) + CO2  (cytosol)
   Genes: WP_002853265.1

Genes: WP_002868218.1, 889219.3.577_2_5.peg, 889219.3.576_1.peg, CJE13_RS05655, CJE13_RS05650, WP_002868665.1, CJE13_RS06990, WP_050552355.1, CJE13_RS03070, CJE13_RS01470, WP_002874408.1, 889219.3.968_9.peg, WP_002853265.1, 889219.3.578_6.peg, 889219.3.579_11.peg, 889219.3.580_10.peg, CJE13_RS05635, CJE13_RS05640, CJE13_RS00500